Cardiolipin Biosynthesis CL(a-13:0/i-16:0/i-20:0/a-25:0)[rac] (PW540565)

Organism: Mus musculus
Category: Metabolic
Propagated by homology from PW456043

Reactions among these elements:
1. Dihydroxyacetone phosphate + NADH => Glycerol 3-phosphate + NAD; enzyme: Glycerol-3-phosphate dehydrogenase [NAD(+)], cytoplasmic (Gpd1)
2. Anteisotridecanoyl-CoA + Glycerol 3-phosphate => Coenzyme A + LysoPA(a-13:0/0:0); enzyme: Glycerol-3-phosphate acyltransferase
3. LysoPA(a-13:0/0:0) + Isohexadecanoyl-CoA => PA(a-13:0/i-16:0) + Coenzyme A; enzyme: 1-Acyl-sn-glycerol-3-phosphate acyltransferase epsilon
4. Cytidine triphosphate + PA(a-13:0/i-16:0) => Pyrophosphate + CDP-DG(a-13:0/i-16:0); enzyme: Phosphatidate cytidylyltransferase 2
5. CDP-DG(a-13:0/i-16:0) + Glycerol 3-phosphate => PGP(a-13:0/i-16:0) + Cytidine monophosphate; enzyme: CDP-diacylglycerol--glycerol-3-phosphate 3-phosphatidyltransferase, mitochondrial

Proteins:
Glycerol-3-phosphate dehydrogenase [NAD(+)], cytoplasmic (Gpd1, P13707); Glycerol-3-phosphate dehydrogenase [NAD(+)], cytoplasmic (Gpd1, Q5DTS5); 1-Acyl-sn-glycerol-3-phosphate acyltransferase epsilon (Agpat5, Q9D1E8); 1-acyl-sn-glycerol-3-phosphate acyltransferase epsilon (Agpat5, Q8CGN6); Phosphatidate cytidylyltransferase 2 (Cds2, Q99L43); Phosphatidate cytidylyltransferase 2 (Cds2, Q6NSU1); CDP-diacylglycerol--glycerol-3-phosphate 3-phosphatidyltransferase, mitochondrial (Pgs1, Q8BHF7); CDP-diacylglycerol--glycerol-3-phosphate 3-phosphatidyltransferase, mitochondrial (Pgs1, Q8R4R7); Phosphatidylglycerophosphatase and protein-tyrosine phosphatase 1 (Ptpmt1, Q66GT5); Phosphatidylglycerophosphatase and protein-tyrosine phosphatase 1 (Ptpmt1, Q9D622); Glycerol-3-phosphate acyltransferase; Cardiolipin synthase

Genes in the diagram:
Gpam, Crls1

Metabolites:
Anteisotridecanoyl-CoA; CDP-DG(a-13:0/i-16:0); CDP-DG(i-20:0/a-25:0); Coenzyme A; Cytidine monophosphate; Cytidine triphosphate; Dihydroxyacetone phosphate; Glycerol 3-phosphate; Hydrogen Ion; Isohexadecanoyl-CoA; LysoPA(a-13:0/0:0); NAD; NADH; PA(a-13:0/i-16:0); PG(16:0/16:0); PGP(a-13:0/i-16:0); Phosphate; Pyrophosphate; Water

Description:
Cardiolipin (CL) is an important component of the inner mitochondrial membrane where it constitutes about 20% of the total lipid composition. It is essential for the optimal function of numerous enzymes that are involved in mitochondrial energy metabolism (Wikipedia). Cardiolipin biosynthesis occurs mainly in the mitochondria, but there also exists an alternative synthesis route for CDP-diacylglycerol that takes place in the endoplasmic reticulum. This second route may supplement this pathway. All membrane-localized enzymes are coloured dark green in the image. First, dihydroxyacetone phosphate (or glycerone phosphate) from glycolysis is used by the cytosolic enzyme glycerol-3-phosphate dehydrogenase [NAD(+)] to synthesize sn-glycerol 3-phosphate. Second, the mitochondrial outer membrane enzyme glycerol-3-phosphate acyltransferase esterifies an acyl-group to the sn-1 position of sn-glycerol 3-phosphate to form 1-acyl-sn-glycerol 3-phosphate (lysophosphatidic acid or LPA). Third, the enzyme 1-acyl-sn-glycerol-3-phosphate acyltransferase converts LPA into phosphatidic acid (PA or 1,2-diacyl-sn-glycerol 3-phosphate) by esterifying an acyl-group to the sn-2 position of the glycerol backbone. PA is then transferred to the inner mitochondrial membrane to continue cardiolipin synthesis. Fourth, magnesium-dependent phosphatidate cytidylyltransferase catalyzes the conversion of PA into CDP-diacylglycerol. Fifth, CDP-diacylglycerol--glycerol-3-phosphate 3-phosphatidyltransferase synthesizes phosphatidylglycerophosphate (PGP). Sixth, phosphatidylglycerophosphatase and protein-tyrosine phosphatase dephosphorylates PGP to form phosphatidylglycerol (PG). Last, cardiolipin synthase catalyzes the synthesis of cardiolipin by transferring a phosphatidyl group from a second CDP-diacylglycerol to PG. It requires a divalent metal cation cofactor.